Pathway: Naphthalene degradation - Arsenophonus apicola aApi_AU
KEGG pathway aapc00626
Organism: Arsenophonus apicola aApi_AU (Prokaryotes > Bacteria > Enterobacteria > Arsenophonus)
Derived from the reference map by orthology, which does not show that the pathway is active here.
Only part of this genome's gene assignments is listed here.
Class: Metabolism > Xenobiotics biodegradation and metabolism

## Reactions
* 1-Hydroxymethylnaphthalene => 1-Naphthaldehyde. 1-Hydroxymethylnaphthalene + NAD+ <=> 1-Naphthaldehyde + NADH + H+ (R06917, EC 1.1.1.1). Catalysed by acetaldehyde dehydrogenase / alcohol dehydrogenase: adhE (QG404_08205).
* (2-Naphthyl)methanol => 2-Naphthaldehyde. (2-Naphthyl)methanol + NAD+ <=> 2-Naphthaldehyde + NADH + H+ (R06927, EC 1.1.1.1). Catalysed by acetaldehyde dehydrogenase / alcohol dehydrogenase: adhE.
